M_xanthus_V4_efflux_P_Yeast (BondonMickael/M_xanthus-E_coli-Predation): Glycerophospholipid metabolism
Organism: an organism or community that the file does not name
97 reactions and 25 genes.
The model file names no subsystems; reactions are grouped by the subsystem or pathway that their identifiers have in BiGG, VMH, KEGG or MetaCyc, so a group may be only a fragment of its pathway.

reaction | equation | compartment | EC | gene rule | PMID
rxn08807_c: Lysophospholipase L1 (2-acylglycerophosphoethanolamine, n-C16:1) (periplasm) | 1-Acyl-sn-glycero-3-phosphoethanolamine hexadec-9-enoyl + H2O <=> Glycerophosphoethanolamine + H+ + hexadecenoate | cytosol | 3.1.1.5 | MXAN_4638 | -
rxn08838_c: Lysophospholipase L2 (2-acylglycerophosphoethanolamine, n-C12:0) | 2-Acyl-sn-glycero-3-phosphoethanolamine dodecanoyl + H2O <=> ddca + Glycerophosphoethanolamine + H+ | cytosol | 3.1.1.5 | MXAN_4638 | -
rxn08817_c: Lysophospholipase L2 (2-acylglycerophosphotidate, n-C12:0) | 2-dodecanoyl-sn-glycerol 3-phosphate + H2O <=> ddca + Glycerol-3-phosphate + 2 H+ | cytosol | 3.1.1.5 | MXAN_4638 | -
rxn08796_c: Lysophospholipase L1 (2-acylglycerophosphotidate, n-C12:0) (periplasm) | 1-dodecanoyl-sn-glycerol 3-phosphate + H2O <=> ddca + Glycerol-3-phosphate + H+ | cytosol | 3.1.1.5 | MXAN_4638 | -
rxn08845_c: Lysophospholipase L2 (2-acylglycerophosphoglycerol, n-C12:0) | 2-Acyl-sn-glycero-3-phosphoglycerol dodecanoyl + H2O <=> ddca + Glycerophosphoglycerol + H+ | cytosol | 3.1.1.5 | MXAN_4638 | -
rxn08803_c: Lysophospholipase L1 (2-acylglycerophosphoethanolamine, n-C12:0) (periplasm) | 1-Acyl-sn-glycero-3-phosphoethanolamine dodecanoyl + H2O <=> ddca + Glycerophosphoethanolamine + H+ | cytosol | 3.1.1.5 | MXAN_4638 | -
rxn08810_c: Lysophospholipase L1 (2-acylglycerophosphoglycerol, n-C12:0) (periplasm) | 1-Acyl-sn-glycero-3-phosphoglycerol dodecanoyl + H2O <=> ddca + Glycerophosphoglycerol + H+ | cytosol | 3.1.1.5 | MXAN_4638 | -
rxn08669_c: Glycerophosphodiester phosphodiesterase (Glycerophosphoglycerol) | Glycerophosphoglycerol + H2O => Glycerol-3-phosphate + Glycerol + H+ | cytosol | 3.1.4.46 | MXAN_2592 and MXAN_5810 | -
rxn08823_c: Lysophospholipase L2 (2-acylglycerophosphotidate, n-C18:1) | 2-octadec-11-enoyl-sn-glycerol 3-phosphate + H2O <=> Glycerol-3-phosphate + 2 H+ + octadecenoate | cytosol | 3.1.1.5 | MXAN_4638 | -
rxn08802_c: Lysophospholipase L1 (2-acylglycerophosphotidate, n-C18:1) (periplasm) | 1-octadec-11-enoyl-sn-glycerol 3-phosphate + H2O <=> Glycerol-3-phosphate + H+ + octadecenoate | cytosol | 3.1.1.5 | MXAN_4638 | -
rxn00612_c: sn-Glycerol-3-phosphate:NADP+ 2-oxidoreductase | Glycerol-3-phosphate + NADP <=> Glycerone-phosphate + H+ + NADPH | cytosol | 1.1.1.94 | MXAN_1354 | -
rxn00611_c: sn-Glycerol-3-phosphate:NAD+ 2-oxidoreductase | Glycerol-3-phosphate + NAD <=> Glycerone-phosphate + H+ + NADH | cytosol | 1.1.1.94, 1.1.1.8 | MXAN_1354 | -
rxn08799_c: Lysophospholipase L1 (2-acylglycerophosphotidate, n-C16:0) (periplasm) | 1-hexadecanoyl-sn-glycerol 3-phosphate + H2O <=> Glycerol-3-phosphate + H+ + Palmitate | cytosol | 3.1.1.5 | MXAN_4638 | -
rxn08551_c: glycerol-3-phosphate acyltransferase (C18:0) | Glycerol-3-phosphate + Octadecanoyl-ACP <=> 1-octadecanoyl-sn-glycerol 3-phosphate + ACP | cytosol | 2.3.1.15 | MXAN_3288 | -
rxn08801_c: Lysophospholipase L1 (2-acylglycerophosphotidate, n-C18:0) (periplasm) | 1-octadecanoyl-sn-glycerol 3-phosphate + H2O <=> Glycerol-3-phosphate + H+ + ocdca | cytosol | 3.1.1.5 | MXAN_4638 | -
rxn09111_c: Phosphatidylglycerol synthase (n-C16:0) | CDP-1,2-dihexadecanoylglycerol + Glycerol-3-phosphate <=> CMP + Phosphatidylglycerophosphate dihexadecanoyl | cytosol | 2.7.8.5 | MXAN_4626 | -
rxn09114_c: Phosphatidylglycerol synthase (n-C18:1) | CDP-1,2-dioctadec-11-enoylglycerol + Glycerol-3-phosphate <=> CMP + Phosphatidylglycerophosphate dioctadec-11-enoyl | cytosol | 2.7.8.5 | MXAN_4626 | -
rxn08822_c: Lysophospholipase L2 (2-acylglycerophosphotidate, n-C18:0) | 2-octadecanoyl-sn-glycerol 3-phosphate + H2O <=> Glycerol-3-phosphate + 2 H+ + ocdca | cytosol | 3.1.1.5 | MXAN_4638 | -
rxn08821_c: Lysophospholipase L2 (2-acylglycerophosphotidate, n-C16:1) | 2-hexadec-9-enoyl-sn-glycerol 3-phosphate + H2O <=> Glycerol-3-phosphate + 2 H+ + hexadecenoate | cytosol | 3.1.1.5 | MXAN_4638 | -
rxn08546_c: glycerol-3-phosphate acyltransferase (C12:0) | Dodecanoyl-ACP + Glycerol-3-phosphate => 1-dodecanoyl-sn-glycerol 3-phosphate + ACP | cytosol | 2.3.1.15 | MXAN_3949 and MXAN_3288 and MXAN_3894 and MXAN_6392 and MXAN_4769 and MXAN_6637 | -
rxn09113_c: Phosphatidylglycerol synthase (n-C18:0) | CDP-1,2-dioctadecanoylglycerol + Glycerol-3-phosphate <=> CMP + Phosphatidylglycerophosphate dioctadecanoyl | cytosol | 2.7.8.5 | MXAN_4626 | -
rxn09106_c: phosphatidylglycerol phosphate phosphatase (n-C18:0) | H2O + Phosphatidylglycerophosphate dioctadecanoyl => H+ + Phosphatidylglycerol dioctadecanoyl + Phosphate | cytosol | 3.1.3.27 | - | -
rxn08820_c: Lysophospholipase L2 (2-acylglycerophosphotidate, n-C16:0) | 2-hexadecanoyl-sn-glycerol 3-phosphate + H2O <=> Glycerol-3-phosphate + 2 H+ + Palmitate | cytosol | 3.1.1.5 | MXAN_4638 | -
rxn08547_c: glycerol-3-phosphate acyltransferase (C14:0) | Glycerol-3-phosphate + Myristoyl-ACP => 1-tetradecanoyl-sn-glycerol 3-phosphate + ACP | cytosol | 2.3.1.15 | MXAN_3288 | -
rxn08084_c: 1-tetradecanoyl-sn-glycerol 3-phosphate O-acyltransferase (n-C14:0) | 1-tetradecanoyl-sn-glycerol 3-phosphate + Myristoyl-ACP => ACP + 1,2-ditetradecanoyl-sn-glycerol 3-phosphate | cytosol | 2.3.1.51 | MXAN_0955 and MXAN_3969 and MXAN_1946 and MXAN_3330 and MXAN_6017 and MXAN_0147 and MXAN_5578 | -
rxn08307_c: CDP-diacylglycerol synthetase (n-C14:0) | CTP + H+ + 1,2-ditetradecanoyl-sn-glycerol 3-phosphate => CDP-1,2-ditetradecanoylglycerol + PPi | cytosol | 2.7.7.41 | MXAN_2556 | -
rxn09206_c: Phosphatidylserine syntase (n-C14:0) | CDP-1,2-ditetradecanoylglycerol + L-Serine <=> CMP + 2 H+ + phosphatidylserine ditetradecanoyl | cytosol | 2.7.8.8 | MXAN_1437 and MXAN_2907 | -
rxn09198_c: Phosphatidylserine decarboxylase (n-C14:0) | 2 H+ + phosphatidylserine ditetradecanoyl => CO2 + phosphatidylethanolamine ditetradecanoyl | cytosol | 4.1.1.65 | MXAN_3724 | -
rxn09109_c: Phosphatidylglycerol synthase (n-C14:0) | CDP-1,2-ditetradecanoylglycerol + Glycerol-3-phosphate <=> CMP + Phosphatidylglycerophosphate ditetradecanoyl | cytosol | 2.7.8.5 | MXAN_4626 | -
rxn08797_c: Lysophospholipase L1 (2-acylglycerophosphotidate, n-C14:0) (periplasm) | 1-tetradecanoyl-sn-glycerol 3-phosphate + H2O <=> Glycerol-3-phosphate + H+ + Myristic acid | cytosol | 3.1.1.5 | MXAN_4638 | -
rxn08552_c: glycerol-3-phosphate acyltransferase (C18:1) | Glycerol-3-phosphate + Octadecenoyl-ACP => 1-octadec-11-enoyl-sn-glycerol 3-phosphate + ACP | cytosol | 2.3.1.15 | MXAN_3288 | -
rxn08089_c: 1-octadec-7-enoyl-sn-glycerol 3-phosphate O-acyltransferase (n-C18:1) | 1-octadec-11-enoyl-sn-glycerol 3-phosphate + Octadecenoyl-ACP => ACP + 1,2-dioctadec-11-enoyl-sn-glycerol 3-phosphate | cytosol | 2.3.1.51 | MXAN_0955 and MXAN_3969 and MXAN_1946 and MXAN_3330 and MXAN_6017 and MXAN_0147 and MXAN_5578 | -
rxn08300_c: diacylglycerol kinase (n-C18:1) | 1,2-Diacyl-sn-glycerol dioctadec-11-enoyl + ATP <=> ADP + H+ + 1,2-dioctadec-11-enoyl-sn-glycerol 3-phosphate | cytosol | 2.7.1.107 | MXAN_2813 | -
rxn08312_c: CDP-diacylglycerol synthetase (n-C18:1) | CTP + H+ + 1,2-dioctadec-11-enoyl-sn-glycerol 3-phosphate => CDP-1,2-dioctadec-11-enoylglycerol + PPi | cytosol | 2.7.7.41 | MXAN_2556 | -
rxn09211_c: Phosphatidylserine syntase (n-C18:1) | CDP-1,2-dioctadec-11-enoylglycerol + L-Serine <=> CMP + 2 H+ + phosphatidylserine dioctadec-11-enoyl | cytosol | 2.7.8.8 | MXAN_1437 and MXAN_2907 | -
rxn09203_c: Phosphatidylserine decarboxylase (n-C18:1) | 2 H+ + phosphatidylserine dioctadec-11-enoyl => CO2 + phosphatidylethanolamine dioctadec-11-enoyl | cytosol | 4.1.1.65 | MXAN_3724 | -
rxn09110_c: Phosphatidylglycerol synthase (n-C14:1) | CDP-1,2-ditetradec-7-enoylglycerol + Glycerol-3-phosphate <=> CMP + Phosphatidylglycerophosphate ditetradec-7-enoyl | cytosol | 2.7.8.5 | MXAN_4626 | -
rxn00621_c: CTP:sn-glycerol-3-phosphate cytidylyltransferase | CTP + Glycerol-3-phosphate + H+ => CDPglycerol + PPi | cytosol | 2.7.7.39 | MXAN_6492 | -
rxn08818_c: Lysophospholipase L2 (2-acylglycerophosphotidate, n-C14:0) | 2-tetradecanoyl-sn-glycerol 3-phosphate + H2O <=> Glycerol-3-phosphate + 2 H+ + Myristic acid | cytosol | 3.1.1.5 | MXAN_4638 | -
rxn08668_c: Glycerophosphodiester phosphodiesterase (Glycerophosphoserine) | Glycerophosphoserine + H2O <=> Glycerol-3-phosphate + H+ + L-Serine | cytosol | 3.1.4.46 | MXAN_2592 and MXAN_5810 | -
rxn08548_c: glycerol-3-phosphate acyltransferase (C14:1) | Glycerol-3-phosphate + Tetradecenoyl-ACP => 1-tetradec-7-enoyl-sn-glycerol 3-phosphate + ACP | cytosol | 2.3.1.15 | MXAN_3288 or (MXAN_3949 and MXAN_3894 and MXAN_6392 and MXAN_4769 and MXAN_6637) | -
rxn08798_c: Lysophospholipase L1 (2-acylglycerophosphotidate, n-C14:1) (periplasm) | 1-tetradec-7-enoyl-sn-glycerol 3-phosphate + H2O => Glycerol-3-phosphate + H+ + tetradecenoate | cytosol | 3.1.1.5 | MXAN_4638 | -
rxn08550_c: glycerol-3-phosphate acyltransferase (C16:1) | Glycerol-3-phosphate + Hexadecenoyl-ACP => 1-hexadec-9-enoyl-sn-glycerol 3-phosphate + ACP | cytosol | 2.3.1.15 | MXAN_3288 | -
rxn08800_c: Lysophospholipase L1 (2-acylglycerophosphotidate, n-C16:1) (periplasm) | 1-hexadec-9-enoyl-sn-glycerol 3-phosphate + H2O <=> Glycerol-3-phosphate + H+ + hexadecenoate | cytosol | 3.1.1.5 | MXAN_4638 | -
rxn08549_c: glycerol-3-phosphate acyltransferase (C16:0) | Glycerol-3-phosphate + Palmitoyl-ACP => 1-hexadecanoyl-sn-glycerol 3-phosphate + ACP | cytosol | 2.3.1.15 | MXAN_3288 or (MXAN_3949 and MXAN_3894 and MXAN_6392 and MXAN_4769 and MXAN_6637) | -
rxn09108_c: Phosphatidylglycerol synthase (n-C12:0) | CDP-1,2-didodecanoylglycerol + Glycerol-3-phosphate <=> CMP + Phosphatidylglycerophosphate didodecanoyl | cytosol | 2.7.8.5 | MXAN_4626 | -
rxn09112_c: Phosphatidylglycerol synthase (n-C16:1) | CDP-1,2-dihexadec-9-enoylglycerol + Glycerol-3-phosphate <=> CMP + Phosphatidylglycerophosphate dihexadec-9-enoyl | cytosol | 2.7.8.5 | MXAN_4626 | -
rxn08814_c: Lysophospholipase L1 (2-acylglycerophosphoglycerol, n-C16:1) (periplasm) | 1-Acyl-sn-glycero-3-phosphoglycerol hexadec-9-enoyl + H2O <=> Glycerophosphoglycerol + H+ + hexadecenoate | cytosol | 3.1.1.5 | MXAN_4638 | -
rxn08815_c: Lysophospholipase L1 (2-acylglycerophosphoglycerol, n-C18:0) (periplasm) | 1-Acyl-sn-glycero-3-phosphoglycerol octadecanoyl + H2O <=> Glycerophosphoglycerol + H+ + ocdca | cytosol | 3.1.1.5 | MXAN_4638 | -
rxn08850_c: Lysophospholipase L2 (2-acylglycerophosphoglycerol, n-C18:0) | 2-Acyl-sn-glycero-3-phosphoglycerol octadecanoyl + H2O <=> Glycerophosphoglycerol + H+ + ocdca | cytosol | 3.1.1.5 | MXAN_4638 | -
rxn08812_c: Lysophospholipase L1 (2-acylglycerophosphoglycerol, n-C14:1) (periplasm) | 1-Acyl-sn-glycero-3-phosphoglycerol tetradec-7-enoyl + H2O <=> Glycerophosphoglycerol + H+ + tetradecenoate | cytosol | 3.1.1.5 | MXAN_4638 | -
rxn08846_c: Lysophospholipase L2 (2-acylglycerophosphoglycerol, n-C14:0) | 2-Acyl-sn-glycero-3-phosphoglycerol tetradecanoyl + H2O <=> Glycerophosphoglycerol + H+ + Myristic acid | cytosol | 3.1.1.5 | MXAN_4638 | -
rxn08851_c: Lysophospholipase L2 (2-acylglycerophosphoglycerol, n-C18:1) | 2-Acyl-sn-glycero-3-phosphoglycerol octadec-11-enoyl + H2O <=> Glycerophosphoglycerol + H+ + octadecenoate | cytosol | 3.1.1.5 | MXAN_4638 | -
rxn08813_c: Lysophospholipase L1 (2-acylglycerophosphoglycerol, n-C16:0) (periplasm) | 1-Acyl-sn-glycero-3-phosphoglycerol hexadecanoyl + H2O <=> Glycerophosphoglycerol + H+ + Palmitate | cytosol | 3.1.1.5 | MXAN_4638 | -
rxn08848_c: Lysophospholipase L2 (2-acylglycerophosphoglycerol, n-C16:0) | 2-Acyl-sn-glycero-3-phosphoglycerol hexadecanoyl + H2O <=> Glycerophosphoglycerol + H+ + Palmitate | cytosol | 3.1.1.5 | MXAN_4638 | -
rxn08811_c: Lysophospholipase L1 (2-acylglycerophosphoglycerol, n-C14:0) (periplasm) | 1-Acyl-sn-glycero-3-phosphoglycerol tetradecanoyl + H2O <=> Glycerophosphoglycerol + H+ + Myristic acid | cytosol | 3.1.1.5 | MXAN_4638 | -
rxn08816_c: Lysophospholipase L1 (2-acylglycerophosphoglycerol, n-C18:1) (periplasm) | 1-Acyl-sn-glycero-3-phosphoglycerol octadec-11-enoyl + H2O <=> Glycerophosphoglycerol + H+ + octadecenoate | cytosol | 3.1.1.5 | MXAN_4638 | -
rxn08849_c: Lysophospholipase L2 (2-acylglycerophosphoglycerol, n-C16:1) | 2-Acyl-sn-glycero-3-phosphoglycerol hexadec-9-enoyl + H2O <=> Glycerophosphoglycerol + H+ + hexadecenoate | cytosol | 3.1.1.5 | MXAN_4638 | -
rxn08842_c: Lysophospholipase L2 (2-acylglycerophosphoethanolamine, n-C16:1) | 2-Acyl-sn-glycero-3-phosphoethanolamine hexadec-9-enoyl + H2O <=> Glycerophosphoethanolamine + H+ + hexadecenoate | cytosol | 3.1.1.5 | MXAN_4638 | -
rxn08809_c: Lysophospholipase L1 (2-acylglycerophosphoethanolamine, n-C18:1) (periplasm) | 1-Acyl-sn-glycero-3-phosphoethanolamine + H2O <=> Glycerophosphoethanolamine + H+ + octadecenoate | cytosol | 3.1.1.5 | MXAN_4638 | -
rxn08841_c: Lysophospholipase L2 (2-acylglycerophosphoethanolamine, n-C16:0) | 2-Acyl-sn-glycero-3-phosphoethanolamine (n-C16:0) + H2O <=> Glycerophosphoethanolamine + H+ + Palmitate | cytosol | 3.1.1.5 | MXAN_4638 | -
rxn08844_c: Lysophospholipase L2 (2-acylglycerophosphoethanolamine, n-C18:1) | 2-Acyl-sn-glycero-3-phosphoethanolamine octadec-11-enoyl + H2O <=> Glycerophosphoethanolamine + H+ + octadecenoate | cytosol | 3.1.1.5 | MXAN_4638 | -
rxn08839_c: Lysophospholipase L2 (2-acylglycerophosphoethanolamine, n-C14:0) | 2-Acyl-sn-glycero-3-phosphoethanolamine tetradecanoyl + H2O <=> Glycerophosphoethanolamine + H+ + Myristic acid | cytosol | 3.1.1.5 | MXAN_4638 | -
rxn08843_c: Lysophospholipase L2 (2-acylglycerophosphoethanolamine, n-C18:0) | 2-Acyl-sn-glycero-3-phosphoethanolamine (n-C18:0) + H2O <=> Glycerophosphoethanolamine + H+ + ocdca | cytosol | 3.1.1.5 | MXAN_4638 | -
rxn08804_c: Lysophospholipase L1 (2-acylglycerophosphoethanolamine, n-C14:0) (periplasm) | 1-Acyl-sn-glycero-3-phosphoethanolamine tetradecanoyl + H2O <=> Glycerophosphoethanolamine + H+ + Myristic acid | cytosol | 3.1.1.5 | MXAN_4638 | -
rxn01073_c: sn-Glycero-3-phosphoethanolamine glycerophosphohydrolase | Glycerophosphoethanolamine + H2O => Aminoethanol + Glycerol-3-phosphate + H+ | cytosol | 3.1.4.46, 3.1.4.2 | MXAN_2592 and MXAN_5810 | -
rxn08806_c: Lysophospholipase L1 (2-acylglycerophosphoethanolamine, n-C16:0) (periplasm) | 1-Acyl-sn-glycero-3-phosphoethanolamine hexadecanoyl + H2O <=> Glycerophosphoethanolamine + H+ + Palmitate | cytosol | 3.1.1.5 | MXAN_4638 | -
rxn08805_c: Lysophospholipase L1 (2-acylglycerophosphoethanolamine, n-C14:1) (periplasm) | 1-Acyl-sn-glycero-3-phosphoethanolamine tetradec-7-enoyl + H2O <=> Glycerophosphoethanolamine + H+ + tetradecenoate | cytosol | 3.1.1.5 | MXAN_4638 | -
rxn09128_c: Phospholipase A1 (phosphatidate, n-C18:0) (periplasm) | H2O + 1,2-dioctadecanoyl-sn-glycerol 3-phosphate <=> 2-octadecanoyl-sn-glycerol 3-phosphate + ocdca | cytosol | 3.1.1.32 | - | -
rxn09209_c: Phosphatidylserine syntase (n-C16:1) | CDP-1,2-dihexadec-9-enoylglycerol + L-Serine <=> CMP + 2 H+ + phosphatidylserine dihexadec-9-enoyl | cytosol | 2.7.8.8 | MXAN_1437 and MXAN_2907 | -
rxn09201_c: Phosphatidylserine decarboxylase (n-C16:1) | 2 H+ + phosphatidylserine dihexadec-9-enoyl => CO2 + phosphatidylethanolamine dihexadec-9enoyl | cytosol | 4.1.1.65 | MXAN_3724 | -
rxn09210_c: Phosphatidylserine syntase (n-C18:0) | CDP-1,2-dioctadecanoylglycerol + L-Serine <=> CMP + 2 H+ + phosphatidylserine dioctadecanoyl | cytosol | 2.7.8.8 | MXAN_1437 and MXAN_2907 | -
rxn09202_c: Phosphatidylserine decarboxylase (n-C18:0) | 2 H+ + phosphatidylserine dioctadecanoyl => CO2 + phosphatidylethanolamine dioctadecanoyl | cytosol | 4.1.1.65 | MXAN_3724 | -
rxn09205_c: Phosphatidylserine syntase (n-C12:0) | CDP-1,2-didodecanoylglycerol + L-Serine <=> CMP + 2 H+ + phosphatidylserine didodecanoyl | cytosol | 2.7.8.8 | MXAN_1437 and MXAN_2907 | -
rxn09197_c: Phosphatidylserine decarboxylase (n-C12:0) | 2 H+ + phosphatidylserine didodecanoyl => CO2 + phosphatidylethanolamine didodecanoyl | cytosol | 4.1.1.65 | MXAN_3724 | -
rxn09207_c: Phosphatidylserine syntase (n-C14:1) | CDP-1,2-ditetradec-7-enoylglycerol + L-Serine <=> CMP + 2 H+ + phosphatidylserine ditetradec-7-enoyl | cytosol | 2.7.8.8 | MXAN_1437 and MXAN_2907 | -
rxn09199_c: Phosphatidylserine decarboxylase (n-C14:1) | 2 H+ + phosphatidylserine ditetradec-7-enoyl => CO2 + phosphatidylethanolamine ditetradec-7-enoyl | cytosol | 4.1.1.65 | MXAN_3724 | -
rxn09208_c: Phosphatidylserine syntase (n-C16:0) | CDP-1,2-dihexadecanoylglycerol + L-Serine <=> CMP + 2 H+ + phosphatidylserine dihexadecanoyl | cytosol | 2.7.8.8 | MXAN_1437 and MXAN_2907 | -
rxn09200_c: Phosphatidylserine decarboxylase (n-C16:0) | 2 H+ + phosphatidylserine dihexadecanoyl => CO2 + phosphatidylethanolamine dihexadecanoyl | cytosol | 4.1.1.65 | MXAN_3724 | -
rxn08119_c: apolipoprotein N-acyltransferase (phosphatidylethanolamine, periplasm) | applipoprotein + phosphatidylethanolamine dihexadecanoyl <=> 2-Acyl-sn-glycero-3-phosphoethanolamine (n-C16:0) + H+ + Lipoprotein | cytosol | - | MXAN_0136 or MXAN_0136 | -
rxn08120_c: apolipoprotein N-acyltransferase (phosphatidylglycerol, periplasm) | applipoprotein + Phosphatidylglycerol dihexadecanoyl <=> 2-Acyl-sn-glycero-3-phosphoglycerol hexadecanoyl + H+ + Lipoprotein | cytosol | - | MXAN_0136 or MXAN_0136 | -
rxn08296_c: diacylglycerol kinase (n-C14:1) | 1,2-Diacyl-sn-glycerol ditetradec-7-enoyl + ATP => ADP + H+ + 1,2-ditetradec-7-enoyl-sn-glycerol 3-phosphate | cytosol | 2.7.1.107 | MXAN_2813 | -
rxn08308_c: CDP-diacylglycerol synthetase (n-C14:1) | CTP + H+ + 1,2-ditetradec-7-enoyl-sn-glycerol 3-phosphate => CDP-1,2-ditetradec-7-enoylglycerol + PPi | cytosol | 2.7.7.41 | MXAN_2556 | -
rxn00758_c: sn-Glycero-3-phosphocholine glycerophosphohydrolase | Glycerophosphocholine + H2O => Choline + Glycerol-3-phosphate + H+ | cytosol | 3.1.4.46, 3.1.4.2 | MXAN_2592 and MXAN_5810 | -
rxn08297_c: diacylglycerol kinase (n-C16:0) | 1,2-Diacyl-sn-glycerol dihexadecanoyl + ATP => ADP + H+ + 1,2-dihexadecanoyl-sn-glycerol 3-phosphate | cytosol | 2.7.1.107 | MXAN_2813 | -
rxn08309_c: CDP-diacylglycerol synthetase (n-C16:0) | CTP + H+ + 1,2-dihexadecanoyl-sn-glycerol 3-phosphate => CDP-1,2-dihexadecanoylglycerol + PPi | cytosol | 2.7.7.41 | MXAN_2556 | -
rxn08847_c: Lysophospholipase L2 (2-acylglycerophosphoglycerol, n-C14:1) | 2-Acyl-sn-glycero-3-phosphoglycerol tetradec-7-enoyl + H2O => Glycerophosphoglycerol + H+ + tetradecenoate | cytosol | 3.1.1.5 | MXAN_4638 | -
rxn08299_c: diacylglycerol kinase (n-C18:0) | 1,2-Diacyl-sn-glycerol dioctadecanoyl + ATP => ADP + H+ + 1,2-dioctadecanoyl-sn-glycerol 3-phosphate | cytosol | 2.7.1.107 | MXAN_2813 | -
rxn08311_c: CDP-diacylglycerol synthetase (n-C18:0) | CTP + H+ + 1,2-dioctadecanoyl-sn-glycerol 3-phosphate => CDP-1,2-dioctadecanoylglycerol + PPi | cytosol | 2.7.7.41 | MXAN_2556 | -
rxn08840_c: Lysophospholipase L2 (2-acylglycerophosphoethanolamine, n-C14:1) | 2-Acyl-sn-glycero-3-phosphoethanolamine tetradec-7-enoyl + H2O => Glycerophosphoethanolamine + H+ + tetradecenoate | cytosol | 3.1.1.5 | MXAN_4638 | -
rxn08808_c: Lysophospholipase L1 (2-acylglycerophosphoethanolamine, n-C18:0) (periplasm) | L-2-Lysophosphatidylethanolamine + H2O => Glycerophosphoethanolamine + H+ + ocdca | cytosol | 3.1.1.5 | MXAN_4638 | -
rxn08819_c: Lysophospholipase L2 (2-acylglycerophosphotidate, n-C14:1) | 2-tetradec-7-enoyl-sn-glycerol 3-phosphate + H2O => Glycerol-3-phosphate + 2 H+ + tetradecenoate | cytosol | 3.1.1.5 | MXAN_4638 | -
rxn08294_c: diacylglycerol kinase (n-C12:0) | 1,2-Diacyl-sn-glycerol didodecanoyl + ATP => ADP + H+ + 1,2-didodecanoyl-sn-glycerol 3-phosphate | cytosol | 2.7.1.107 | MXAN_2813 | -
rxn08306_c: CDP-diacylglycerol synthetase (n-C12:0) | CTP + H+ + 1,2-didodecanoyl-sn-glycerol 3-phosphate => CDP-1,2-didodecanoylglycerol + PPi | cytosol | 2.7.7.41 | MXAN_2556 | -
rxn08295_c: diacylglycerol kinase (n-C14:0) | 1,2-Diacyl-sn-glycerol ditetradecanoyl + ATP => ADP + H+ + 1,2-ditetradecanoyl-sn-glycerol 3-phosphate | cytosol | 2.7.1.107 | MXAN_2813 | -
rxn08298_c: diacylglycerol kinase (n-C16:1) | 1,2-Diacyl-sn-glycerol dihexadec-9-enoyl + ATP => ADP + H+ + 1,2-dihexadec-9-enoyl-sn-glycerol 3-phosphate | cytosol | 2.7.1.107 | MXAN_2813 | -
rxn08310_c: CDP-diacylglycerol synthetase (n-C16:1) | CTP + H+ + 1,2-dihexadec-9-enoyl-sn-glycerol 3-phosphate => CDP-1,2-dihexadec-9-enoylglycerol + PPi | cytosol | 2.7.7.41 | MXAN_2556 | -

Genes: MXAN_4638, MXAN_0955, MXAN_3969, MXAN_1946, MXAN_3330, MXAN_6017, MXAN_0147, MXAN_5578, MXAN_2813, MXAN_2556, MXAN_1437, MXAN_2907, MXAN_2592, MXAN_5810, MXAN_3724, MXAN_1354, MXAN_3288, MXAN_4626, MXAN_0136, MXAN_3949, MXAN_3894, MXAN_6392, MXAN_4769, MXAN_6637, MXAN_6492